Pathway: Metabolic pathways - Erythrobacter aureus (part 6 of 7)
KEGG pathway err01100
Organism: Erythrobacter aureus (Prokaryotes > Bacteria > Alphaproteobacteria > Erythrobacter)
The steps and any description are KEGG's general ones. This genome's genes are matched to them by orthology.
Only part of this genome's gene assignments is listed here.

Further reactions
Itaconate <=> Itaconyl-CoA. ATP + Itaconate + CoA <=> ADP + Orthophosphate + Itaconyl-CoA (R02404, EC 6.2.1.5). Catalysed by succinyl-CoA synthetase alpha subunit: DVR09_11690; succinyl-CoA synthetase beta subunit: DVR09_03065.
GTP <=> GMP. GTP + H2O <=> GMP + Diphosphate (R00426, EC 3.6.1.9). Catalysed by nucleoside triphosphate diphosphatase: DVR09_09920.
GTP <=> Guanosine 3'-diphosphate 5'-triphosphate. ATP + GTP <=> AMP + Guanosine 3'-diphosphate 5'-triphosphate (R00429, EC 2.7.6.5). Catalysed by GTP diphosphokinase / guanosine-3',5'-bis(diphosphate) 3'-diphosphatase: DVR09_04565.
Guanosine 3'-diphosphate 5'-triphosphate <=> Guanosine 3',5'-bis(diphosphate). Guanosine 3'-diphosphate 5'-triphosphate + H2O <=> Guanosine 3',5'-bis(diphosphate) + Orthophosphate (R03409, EC 3.6.1.11, 3.6.1.40). Catalysed by exopolyphosphatase / guanosine-5'-triphosphate,3'-diphosphate pyrophosphatase: DVR09_04340, DVR09_11965.
Guanosine 3',5'-bis(diphosphate) <=> GDP. Guanosine 3',5'-bis(diphosphate) + H2O <=> GDP + Diphosphate (R00336, EC 3.1.7.2). Catalysed by GTP diphosphokinase / guanosine-3',5'-bis(diphosphate) 3'-diphosphatase: DVR09_04565.
GDP <=> GTP. GTP + Pyruvate <=> GDP + Phosphoenolpyruvate (R00430, EC 2.7.1.40). Catalysed by pyruvate kinase: pyk.
Xanthosine 5'-phosphate <=> Xanthosine. Xanthosine 5'-phosphate + H2O <=> Xanthosine + Orthophosphate (R02719, EC 3.1.3.5). Catalysed by 5'/3'-nucleotidase: DVR09_05295.
dGTP <=> dGMP. dGTP + H2O <=> dGMP + Diphosphate (R01855, EC 3.6.1.-). Catalysed by XTP/dITP diphosphohydrolase: rdgB (DVR09_09730).
dGTP <=> Deoxyguanosine. dGTP + H2O <=> Deoxyguanosine + Triphosphate (R01856, EC 3.1.5.1). Catalysed by dGTPase: DVR09_06775, dgt (DVR09_16115).
Deoxyguanosine <=> dGMP. dGMP + H2O <=> Deoxyguanosine + Orthophosphate (R01968, EC 3.1.3.5). Catalysed by 5'/3'-nucleotidase: DVR09_05295.
GTP <=> dGTP. GTP + Formate <=> dGTP + CO2 + H2O (R11633, EC 1.1.98.6). Catalysed by ribonucleoside-triphosphate reductase (formate): DVR09_08060.
Dihydrofolate <=> Folate. Dihydrofolate + NAD+ <=> Folate + NADH + H+ (R02235, EC 1.5.1.3). Catalysed by dihydrofolate reductase: DVR09_03110, DVR09_14770.
Folate <=> Tetrahydrofolate. Tetrahydrofolate + 2 NAD+ <=> Folate + 2 NADH + 2 H+ (R00937, EC 1.5.1.3). Catalysed by dihydrofolate reductase: DVR09_03110, DVR09_14770.
Tetrahydrofolate <=> 10-Formyltetrahydrofolate. 10-Formyltetrahydrofolate + H2O <=> Formate + Tetrahydrofolate (R00944, EC 3.5.1.10). Catalysed by formyltetrahydrofolate deformylase: purU (DVR09_00750).
Folinic acid <=> 5,10-Methenyltetrahydrofolate. ATP + Folinic acid + H+ <=> ADP + Orthophosphate + 5,10-Methenyltetrahydrofolate (R02301, EC 6.3.3.2). Catalysed by 5-formyltetrahydrofolate cyclo-ligase: DVR09_08885.
Tetrahydrofolate <=> 10-Formyltetrahydrofolate. L-Methionyl-tRNA + 10-Formyltetrahydrofolate <=> Tetrahydrofolate + N-Formylmethionyl-tRNA (R03940, EC 2.1.2.9). Catalysed by methionyl-tRNA formyltransferase: DVR09_06535.
Tetrahydrofolate <=> 5,10-Methenyltetrahydrofolate. 5'-Phosphoribosylglycinamide + 5,10-Methenyltetrahydrofolate + H2O <=> 5'-Phosphoribosyl-N-formylglycinamide + Tetrahydrofolate (R04326, EC 2.1.2.2). Catalysed by phosphoribosylglycinamide formyltransferase 1: DVR09_12670.
Folate <=> Tetrahydrofolate. Tetrahydrofolate + 2 NADP+ <=> Folate + 2 NADPH + 2 H+ (R00940, EC 1.5.1.3). Catalysed by dihydrofolate reductase: DVR09_03110, DVR09_14770.
Dihydrofolate <=> Folate. Dihydrofolate + NADP+ <=> Folate + NADPH + H+ (R02236, EC 1.5.1.3). Catalysed by dihydrofolate reductase: DVR09_03110, DVR09_14770.
L-Methionine <=> Methanethiol. O-Acetyl-L-homoserine + Methanethiol <=> L-Methionine + Acetate (R00651, EC 2.5.1.49). Catalysed by O-acetylhomoserine (thiol)-lyase: DVR09_08275.
Thiosulfate <=> Sulfite. Thiosulfate + Cyanide ion <=> Sulfite + Thiocyanate (R01931, EC 2.8.1.1). Catalysed by thiosulfate/3-mercaptopyruvate sulfurtransferase: DVR09_13085.
AMP <=> Adenine. AMP + H2O <=> Adenine + D-Ribose 5-phosphate (R00182, EC 3.2.2.4). Catalysed by AMP nucleosidase: DVR09_10960.
Adenosine <=> Adenine. Adenosine + Orthophosphate <=> Adenine + alpha-D-Ribose 1-phosphate (R01561, EC 2.4.2.1). Catalysed by purine-nucleoside/S-methyl-5'-thioadenosine phosphorylase / adenosine deaminase: pgeF.
AMP <=> Adenine. AMP + Diphosphate <=> Adenine + 5-Phospho-alpha-D-ribose 1-diphosphate (R00190, EC 2.4.2.7). Catalysed by adenine phosphoribosyltransferase: DVR09_03195.
ATP <=> AMP. ATP + H2O <=> AMP + Diphosphate (R00087, EC 3.6.1.9). Catalysed by nucleoside triphosphate diphosphatase: DVR09_09920.
dATP <=> dADP. dATP + Pyruvate <=> dADP + Phosphoenolpyruvate (R01138, EC 2.7.1.40). Catalysed by pyruvate kinase: pyk.
dADP <=> dAMP. ATP + dAMP <=> ADP + dADP (R01547, EC 2.7.4.3). Catalysed by adenylate kinase: DVR09_11785.
dAMP <=> Deoxyadenosine. dAMP + H2O <=> Deoxyadenosine + Orthophosphate (R02088, EC 3.1.3.5). Catalysed by 5'/3'-nucleotidase: DVR09_05295.
ATP <=> dATP. ATP + Formate <=> dATP + CO2 + H2O (R11634, EC 1.1.98.6). Catalysed by ribonucleoside-triphosphate reductase (formate): DVR09_08060.
L-Methionine <=> Methanethiol. L-Methionine + H2O <=> Methanethiol + Ammonia + 2-Oxobutanoate (R00654, EC 4.4.1.11). Catalysed by methionine-gamma-lyase: DVR09_04515, DVR09_07345.
L-Methionine <=> L-Methionine S-oxide. L-Methionine + Thioredoxin disulfide + H2O <=> L-Methionine S-oxide + Thioredoxin (R02025, EC 1.8.4.14). Catalysed by L-methionine (R)-S-oxide reductase: DVR09_02760.
Cob(I)yrinate a,c diamide <=> Adenosyl cobyrinate a,c diamide. Cob(I)yrinate a,c diamide + ATP <=> Adenosyl cobyrinate a,c diamide + Triphosphate (R05220, EC 2.5.1.17). Catalysed by cob(I)alamin adenosyltransferase: DVR09_03640.
1-(5'-Phosphoribosyl)-5-amino-4-imidazolecarboxamide <=> 5-Amino-4-imidazolecarboxyamide. 1-(5'-Phosphoribosyl)-5-amino-4-imidazolecarboxamide + Diphosphate <=> 5-Amino-4-imidazolecarboxyamide + 5-Phospho-alpha-D-ribose 1-diphosphate (R04378, EC 2.4.2.7). Catalysed by adenine phosphoribosyltransferase: DVR09_03195.
Dimethylallyl diphosphate <=> tRNA containing 6-isopentenyladenosine. Dimethylallyl diphosphate + tRNA adenine <=> Diphosphate + tRNA containing 6-isopentenyladenosine (R01122, EC 2.5.1.75). Catalysed by tRNA dimethylallyltransferase: DVR09_09230.
3-Methyl-2-oxobutanoic acid <=> L-Valine. L-Valine + H2O + NAD+ <=> 3-Methyl-2-oxobutanoic acid + Ammonia + NADH + H+ (R01434, EC 1.4.1.9). Catalysed by leucine dehydrogenase: DVR09_07785.
3-Methyl-2-oxobutanoic acid <=> [Dihydrolipoyllysine-residue (2-methylpropanoyl)transferase] S-(2-methylpropanoyl)dihydrolipoyllysine. 3-Methyl-2-oxobutanoic acid + Enzyme N6-(lipoyl)lysine <=> [Dihydrolipoyllysine-residue (2-methylpropanoyl)transferase] S-(2-methylpropanoyl)dihydrolipoyllysine + CO2 (R01701, EC 1.2.4.4). Catalysed by 2-oxoisovalerate dehydrogenase E1 component subunit alpha: DVR09_08860; 2-oxoisovalerate dehydrogenase E1 component subunit beta: DVR09_08865.
2-Oxobutanoate <=> 2-(alpha-Hydroxypropyl)thiamine diphosphate. 2-Oxobutanoate + Thiamin diphosphate <=> 2-(alpha-Hydroxypropyl)thiamine diphosphate + CO2 (R10996, EC 1.2.4.4). Catalysed by 2-oxoisovalerate dehydrogenase E1 component subunit alpha: DVR09_08860; 2-oxoisovalerate dehydrogenase E1 component subunit beta: DVR09_08865.
2-(alpha-Hydroxypropyl)thiamine diphosphate <=> Enzyme N6-(S-propyldihydrolipoyl)lysine. 2-(alpha-Hydroxypropyl)thiamine diphosphate + Enzyme N6-(lipoyl)lysine <=> Enzyme N6-(S-propyldihydrolipoyl)lysine + Thiamin diphosphate (R10997, EC 1.2.4.4). Catalysed by 2-oxoisovalerate dehydrogenase E1 component subunit alpha: DVR09_08860; 2-oxoisovalerate dehydrogenase E1 component subunit beta: DVR09_08865.
(S)-3-Methyl-2-oxopentanoic acid <=> L-Isoleucine. L-Isoleucine + NAD+ + H2O <=> (S)-3-Methyl-2-oxopentanoic acid + Ammonia + NADH + H+ (R02196, EC 1.4.1.9). Catalysed by leucine dehydrogenase: DVR09_07785.
(S)-3-Methyl-2-oxopentanoic acid <=> [Dihydrolipoyllysine-residue (2-methylpropanoyl)transferase] S-(2-methylbutanoyl)dihydrolipoyllysine. (S)-3-Methyl-2-oxopentanoic acid + Enzyme N6-(lipoyl)lysine <=> [Dihydrolipoyllysine-residue (2-methylpropanoyl)transferase] S-(2-methylbutanoyl)dihydrolipoyllysine + CO2 (R04225, EC 1.2.4.4). Catalysed by 2-oxoisovalerate dehydrogenase E1 component subunit alpha: DVR09_08860; 2-oxoisovalerate dehydrogenase E1 component subunit beta: DVR09_08865.
(S)-2-Methylbutanoyl-CoA <=> [Dihydrolipoyllysine-residue (2-methylpropanoyl)transferase] S-(2-methylbutanoyl)dihydrolipoyllysine. (S)-2-Methylbutanoyl-CoA + Enzyme N6-(dihydrolipoyl)lysine <=> CoA + [Dihydrolipoyllysine-residue (2-methylpropanoyl)transferase] S-(2-methylbutanoyl)dihydrolipoyllysine (R03174, EC 2.3.1.168). Catalysed by 2-oxoisovalerate dehydrogenase E2 component (dihydrolipoyl transacylase): DVR09_08870.
D-Fructose 1-phosphate <=> Glycerone phosphate. D-Fructose 1-phosphate <=> Glycerone phosphate + D-Glyceraldehyde (R02568, EC 4.1.2.13). Catalysed by fructose-bisphosphate aldolase, class I: DVR09_08925.
D-Mannose <=> D-Mannose 6-phosphate. Protein N(pi)-phospho-L-histidine + D-Mannose <=> Protein histidine + D-Mannose 6-phosphate (R02630, EC 2.7.1.191). Catalysed by mannose PTS system EIIA component: DVR09_06570.
beta-D-Glucose <=> beta-D-Glucose 6-phosphate. ATP + beta-D-Glucose <=> ADP + beta-D-Glucose 6-phosphate (R01600, EC 2.7.1.2). Catalysed by glucokinase: glk, DVR09_14110.
CTP <=> CMP. CTP + H2O <=> CMP + Diphosphate (R00515, EC 3.6.1.9, 3.6.1.-). Catalysed by nucleoside triphosphate diphosphatase: DVR09_09920; nucleoside triphosphate pyrophosphatase: maf (DVR09_06890).
CMP <=> Cytidine. CMP + H2O <=> Cytidine + Orthophosphate (R00511, EC 3.1.3.5). Catalysed by 5'/3'-nucleotidase: DVR09_05295.
Cytidine <=> Uridine. Cytidine + H2O <=> Uridine + Ammonia (R01878, EC 3.5.4.5). Catalysed by cytidine deaminase: DVR09_04435.
CDP <=> CMP. ATP + CMP <=> ADP + CDP (R00512, EC 2.7.4.25). Catalysed by CMP/dCMP kinase: DVR09_11080.
dCTP <=> dUTP. dCTP + H2O <=> dUTP + Ammonia (R02325, EC 3.5.4.13). Catalysed by dCTP deaminase: DVR09_03865.
dUDP <=> dUMP. ATP + dUMP <=> ADP + dUDP (R02098, EC 2.7.4.9). Catalysed by dTMP kinase: tmk.
dUTP <=> UTP. UTP + Formate <=> dUTP + CO2 + H2O (R11635, EC 1.1.98.6). Catalysed by ribonucleoside-triphosphate reductase (formate): DVR09_08060.
CTP <=> dCTP. CTP + Formate <=> dCTP + CO2 + H2O (R11636, EC 1.1.98.6). Catalysed by ribonucleoside-triphosphate reductase (formate): DVR09_08060.
L-Serine <=> Dehydroalanine. L-Serine <=> Dehydroalanine + H2O (R00590, EC 4.3.1.17). Catalysed by L-serine dehydratase: DVR09_01380.
L-Serine <=> 5,10-Methylenetetrahydromethanopterin. L-Serine + 5,6,7,8-Tetrahydromethanopterin <=> 5,10-Methylenetetrahydromethanopterin + Glycine + H2O (R09099, EC 2.1.2.1). Catalysed by glycine hydroxymethyltransferase: DVR09_09370.
Chitin <=> N-Acetyl-D-glucosamine. Chitin + H2O <=> N-Acetyl-D-glucosamine + Chitin (R01206, EC 3.2.1.14). Catalysed by chitinase: DVR09_04600.
N-Acetyl-D-glucosamine <=> N-Acetyl-alpha-D-glucosamine 1-phosphate. N-Acetyl-D-glucosamine + ATP <=> N-Acetyl-alpha-D-glucosamine 1-phosphate + ADP (R08968, EC 2.7.1.162, 2.7.1.-). Catalysed by N-acetylmuramate 1-kinase: DVR09_08700.
Chitin <=> Chitobiose. Chitin + H2O <=> Chitobiose + Chitin (R02334, EC 3.2.1.14). Catalysed by chitinase: DVR09_04600.
Chitobiose <=> N-Acetyl-D-glucosamine. Chitobiose + H2O <=> 2 N-Acetyl-D-glucosamine (R00022, EC 3.2.1.52). Catalysed by beta-N-acetylhexosaminidase: DVR09_06130.
Uroporphyrinogen I <=> Coproporphyrinogen I. Uroporphyrinogen I <=> Coproporphyrinogen I + 4 CO2 (R04972, EC 4.1.1.37). Catalysed by uroporphyrinogen decarboxylase: DVR09_02695.
Heme <=> Heme O. Heme + H2O + trans,trans-Farnesyl diphosphate <=> Heme O + Diphosphate (R07411, EC 2.5.1.141). Catalysed by heme o synthase: DVR09_07135.
Heme O <=> Heme A. Heme O + H2O + 2 Acceptor <=> Heme A + 2 Reduced acceptor (R07412, EC 1.17.99.9). Catalysed by heme a synthase: DVR09_02545.
L-Proline <=> Hydroxyproline. L-Proline + 2-Oxoglutarate + Oxygen <=> Hydroxyproline + Succinate + CO2 (R01252, EC 1.14.11.2). Catalysed by prolyl 4-hydroxylase: DVR09_04220, DVR09_05990, DVR09_07365, DVR09_07775.
Hydroxyproline <=> L-1-Pyrroline-3-hydroxy-5-carboxylate. Hydroxyproline + NAD+ <=> L-1-Pyrroline-3-hydroxy-5-carboxylate + NADH + H+ (R03291, EC 1.5.1.2). Catalysed by pyrroline-5-carboxylate reductase: DVR09_10820.
Hydroxyproline <=> L-1-Pyrroline-3-hydroxy-5-carboxylate. Hydroxyproline + NADP+ <=> L-1-Pyrroline-3-hydroxy-5-carboxylate + NADPH + H+ (R03293, EC 1.5.1.2). Catalysed by pyrroline-5-carboxylate reductase: DVR09_10820.
UMP <=> UTP. UTP + H2O <=> UMP + Diphosphate (R00662, EC 3.6.1.9, 3.6.1.-). Catalysed by nucleoside triphosphate diphosphatase: DVR09_09920; nucleoside triphosphate pyrophosphatase: maf.
UMP <=> Uridine. UMP + H2O <=> Uridine + Orthophosphate (R00963, EC 3.1.3.5). Catalysed by 5'/3'-nucleotidase: DVR09_05295.
Thiamin diphosphate <=> Thiamin monophosphate. Thiamin diphosphate + H2O <=> Thiamin monophosphate + Orthophosphate (R00615, EC 3.6.1.-). Catalysed by ribosome biogenesis GTPase / thiamine phosphate phosphatase: rsgA.
Thiamin diphosphate <=> Thiamin triphosphate. Thiamin diphosphate + ADP <=> Thiamin triphosphate + AMP (R11319, EC 2.7.4.3). Catalysed by adenylate kinase: DVR09_11785.
Inositol 1-phosphate <=> myo-Inositol. Inositol 1-phosphate + H2O <=> myo-Inositol + Orthophosphate (R01185, EC 3.1.3.25). Catalysed by myo-inositol-1(or 4)-monophosphatase: DVR09_03070, DVR09_08960.
Menaquinone <=> Menaquinol. Menaquinone + H+ + NADH <=> Menaquinol + NAD+ (R02964, EC 1.6.5.2). Catalysed by NAD(P)H dehydrogenase (quinone): DVR09_09340.
2-Polyprenyl-6-methoxy-1,4-benzoquinone <=> 2-Polyprenyl-3-methyl-6-methoxy-1,4-benzoquinone. 2-Polyprenyl-6-methoxy-1,4-benzoquinone + S-Adenosyl-L-methionine <=> 2-Polyprenyl-3-methyl-6-methoxy-1,4-benzoquinone + S-Adenosyl-L-homocysteine (R08774). Catalysed by demethylmenaquinone methyltransferase / 2-methoxy-6-polyprenyl-1,4-benzoquinol methylase: DVR09_04085.
2-Polyprenyl-3-methyl-6-methoxy-1,4-benzoquinone <=> 2-Polyprenyl-3-methyl-5-hydroxy-6-methoxy-1,4-benzoquinone. 2-Polyprenyl-3-methyl-6-methoxy-1,4-benzoquinone + Reduced acceptor + Oxygen <=> 2-Polyprenyl-3-methyl-5-hydroxy-6-methoxy-1,4-benzoquinone + Acceptor + H2O (R08775, EC 1.14.13.-). Catalysed by 3-demethoxyubiquinol 3-hydroxylase: DVR09_02950.
Links Ubiquinol and Ubiquinone. 2 Ubiquinol + Oxygen + 4 H+ <=> 2 Ubiquinone + 2 H2O + 4 H+ (R11325, EC 7.1.1.7). Catalysed by cytochrome bd ubiquinol oxidase subunit I: DVR09_00475; cytochrome bd ubiquinol oxidase subunit II: cydB (DVR09_00470).
meso-2,6-Diaminoheptanedioate <=> UDP-N-acetylmuramoyl-L-alanyl-gamma-D-glutamyl-meso-2,6-diaminopimelate. ATP + UDP-N-acetylmuramoyl-L-alanyl-D-glutamate + meso-2,6-Diaminoheptanedioate <=> ADP + Orthophosphate + UDP-N-acetylmuramoyl-L-alanyl-gamma-D-glutamyl-meso-2,6-diaminopimelate (R02788, EC 6.3.2.13). Catalysed by UDP-N-acetylmuramoyl-L-alanyl-D-glutamate--2,6-diaminopimelate ligase: DVR09_06305.
UDP-N-acetylmuramoyl-L-alanyl-gamma-D-glutamyl-meso-2,6-diaminopimelate <=> UDP-N-acetylmuramoyl-L-alanyl-D-glutamyl-6-carboxy-L-lysyl-D-alanyl-D-alanine. ATP + UDP-N-acetylmuramoyl-L-alanyl-gamma-D-glutamyl-meso-2,6-diaminopimelate + D-Alanyl-D-alanine <=> ADP + Orthophosphate + UDP-N-acetylmuramoyl-L-alanyl-D-glutamyl-6-carboxy-L-lysyl-D-alanyl-D-alanine (R04617, EC 6.3.2.10). Catalysed by UDP-N-acetylmuramoyl-tripeptide--D-alanyl-D-alanine ligase: DVR09_06310.
UDP-N-acetylmuramoyl-L-alanyl-D-glutamyl-6-carboxy-L-lysyl-D-alanyl-D-alanine <=> Undecaprenyl-diphospho-N-acetylmuramoyl-L-alanyl-D-glutamyl-meso-2,6-diaminopimeloyl-D-alanyl-D-alanine. UDP-N-acetylmuramoyl-L-alanyl-D-glutamyl-6-carboxy-L-lysyl-D-alanyl-D-alanine + di-trans,poly-cis-Undecaprenyl phosphate <=> UMP + Undecaprenyl-diphospho-N-acetylmuramoyl-L-alanyl-D-glutamyl-meso-2,6-diaminopimeloyl-D-alanyl-D-alanine (R05630, EC 2.7.8.13). Catalysed by phospho-N-acetylmuramoyl-pentapeptide-transferase: DVR09_06315.
Undecaprenyl-diphospho-N-acetylmuramoyl-L-alanyl-D-glutamyl-meso-2,6-diaminopimeloyl-D-alanyl-D-alanine <=> Undecaprenyl-diphospho-N-acetylmuramoyl-(N-acetylglucosamine)-L-alanyl-D-glutamyl-meso-2,6-diaminopimeloyl-D-alanyl-D-alanine. Undecaprenyl-diphospho-N-acetylmuramoyl-L-alanyl-D-glutamyl-meso-2,6-diaminopimeloyl-D-alanyl-D-alanine + UDP-N-acetyl-alpha-D-glucosamine <=> Undecaprenyl-diphospho-N-acetylmuramoyl-(N-acetylglucosamine)-L-alanyl-D-glutamyl-meso-2,6-diaminopimeloyl-D-alanyl-D-alanine + UDP (R05032, EC 2.4.1.227). Catalysed by UDP-N-acetylglucosamine--N-acetylmuramyl-(pentapeptide) pyrophosphoryl-undecaprenol N-acetylglucosamine transferase: murG (DVR09_06330).
UDP-glucose <=> D-Glucose 1-phosphate. UDP-glucose + H2O <=> UMP + D-Glucose 1-phosphate (R00287, EC 3.6.1.9). Catalysed by nucleoside triphosphate diphosphatase: DVR09_09920.
UDP-glucose <=> alpha,alpha'-Trehalose 6-phosphate. UDP-glucose + alpha-D-Glucose 6-phosphate <=> UDP + alpha,alpha'-Trehalose 6-phosphate (R02737, EC 2.4.1.15). Catalysed by trehalose 6-phosphate synthase: DVR09_12235.
alpha,alpha'-Trehalose 6-phosphate <=> alpha,alpha-Trehalose. alpha,alpha'-Trehalose 6-phosphate + H2O <=> alpha,alpha-Trehalose + Orthophosphate (R02778, EC 3.1.3.12). Catalysed by trehalose 6-phosphate phosphatase: otsB (DVR09_12245).
Cellobiose <=> D-Glucose. Cellobiose + H2O <=> 2 D-Glucose (R00306, EC 3.2.1.21). Catalysed by beta-glucosidase: DVR09_04695.
Cellodextrin <=> Cellobiose. Cellodextrin + (n-2) H2O <=> (n-2) D-Glucose + Cellobiose (R02887, EC 3.2.1.21). Catalysed by beta-glucosidase: DVR09_04695.
beta-D-Glucoside <=> D-Glucose. beta-D-Glucoside + H2O <=> D-Glucose + ROH (R03527, EC 3.2.1.21). Catalysed by beta-glucosidase: DVR09_04695.
D-Glucuronolactone <=> D-Glucarate. D-Glucuronolactone + NAD+ + 2 H2O <=> D-Glucarate + NADH + H+ (R02957, EC 1.2.1.3). Catalysed by aldehyde dehydrogenase (NAD+): DVR09_04360.
O-Succinyl-L-homoserine <=> L-Homocysteine. O-Succinyl-L-homoserine + Hydrogen sulfide <=> L-Homocysteine + Succinate (R01288, EC 2.5.1.-). Catalysed by O-succinylhomoserine sulfhydrylase: DVR09_12000.
Indolepyruvate <=> Indole-3-acetaldehyde. Indolepyruvate <=> Indole-3-acetaldehyde + CO2 (R01974, EC 4.1.1.74). Catalysed by indolepyruvate decarboxylase: ipdC (DVR09_08065).
Indole-3-acetaldehyde <=> Indole-3-acetate. Indole-3-acetaldehyde + NAD+ + H2O <=> Indole-3-acetate + NADH + H+ (R02678, EC 1.2.1.3). Catalysed by aldehyde dehydrogenase (NAD+): DVR09_04360.
(Indol-3-yl)acetamide <=> Indole-3-acetate. (Indol-3-yl)acetamide + H2O <=> Indole-3-acetate + Ammonia (R03096, EC 3.5.1.4). Catalysed by amidase: DVR09_05705, DVR09_11730.
L-Formylkynurenine <=> Formylanthranilate. L-Formylkynurenine + H2O <=> Formylanthranilate + L-Alanine (R03936, EC 3.7.1.3). Catalysed by kynureninase: kynU.
Formylanthranilate <=> Anthranilate. Formylanthranilate + H2O <=> Formate + Anthranilate (R00988, EC 3.5.1.9). Catalysed by arylformamidase: kynB.
Anthranilate <=> L-Kynurenine. L-Kynurenine + H2O <=> Anthranilate + L-Alanine (R00987, EC 3.7.1.3). Catalysed by kynureninase: kynU.
3-Hydroxyanthranilate <=> Cinnavalininate. 2 3-Hydroxyanthranilate + 4 Oxygen <=> Cinnavalininate + 2 Superoxide + 2 Hydrogen peroxide + 2 H+ (R02670, EC 1.11.1.21, 1.11.1.6). Catalysed by catalase: DVR09_04160; catalase-peroxidase: katG.
Nicotinate D-ribonucleotide <=> Deamino-NAD+. Deamino-NAD+ + H2O <=> AMP + Nicotinate D-ribonucleotide (R03004, EC 3.6.1.22, 3.6.1.9). Catalysed by NAD+ diphosphatase: DVR09_12365; nucleoside triphosphate diphosphatase: DVR09_09920.
Nicotinate D-ribonucleotide <=> Nicotinate D-ribonucleoside. Nicotinate D-ribonucleotide + H2O <=> Nicotinate D-ribonucleoside + Orthophosphate (R03346, EC 3.1.3.5). Catalysed by 5'/3'-nucleotidase: DVR09_05295.
NAD+ <=> NADP+. ATP + NAD+ <=> ADP + NADP+ (R00104, EC 2.7.1.23). Catalysed by NAD+ kinase: DVR09_08760.
NAD+ <=> Nicotinamide. NAD+ + Histone N6-acetyl-L-lysine + H2O <=> Nicotinamide + Histone-L-lysine + O-Acetyl-ADP-ribose + H+ (R10633, EC 2.3.1.286). Catalysed by NAD-dependent protein deacetylase/lipoamidase: DVR09_00020.
NAD+ <=> Nicotinamide. NAD+ + Protein N6-acetyl-L-lysine + H2O <=> Nicotinamide + Protein lysine + O-Acetyl-ADP-ribose + H+ (R10634, EC 2.3.1.286). Catalysed by NAD-dependent protein deacetylase/lipoamidase: DVR09_00020.
NAD+ <=> NADP+. NADPH + NAD+ + H+ <=> NADP+ + NADH + H+ (R13176, EC 7.1.1.1). Catalysed by proton-translocating NAD(P)+ transhydrogenase subunit alpha: DVR09_06740; proton-translocating NAD(P)+ transhydrogenase subunit beta: DVR09_06745.
dGDP <=> dGTP. dGTP + Pyruvate <=> dGDP + Phosphoenolpyruvate (R01858, EC 2.7.1.40). Catalysed by pyruvate kinase: pyk.
dGDP <=> dGMP. ATP + dGMP <=> ADP + dGDP (R02090, EC 2.7.4.8). Catalysed by guanylate kinase: DVR09_00200.
dCDP <=> dCMP. ATP + dCMP <=> ADP + dCDP (R01665, EC 2.7.4.25). Catalysed by CMP/dCMP kinase: DVR09_11080.
4-Methyl-2-oxopentanoate <=> L-Leucine. L-Leucine + H2O + NAD+ <=> 4-Methyl-2-oxopentanoate + Ammonia + NADH + H+ (R01088, EC 1.4.1.9). Catalysed by leucine dehydrogenase: DVR09_07785.
Links Enzyme N6-(lipoyl)lysine + 4-Methyl-2-oxopentanoate and [Dihydrolipoyllysine-residue (2-methylpropanoyl)transferase] S-(3-methylbutanoyl)dihydrolipoyllysine. 4-Methyl-2-oxopentanoate + Enzyme N6-(lipoyl)lysine <=> [Dihydrolipoyllysine-residue (2-methylpropanoyl)transferase] S-(3-methylbutanoyl)dihydrolipoyllysine + CO2 (R01702, EC 1.2.4.4). Catalysed by 2-oxoisovalerate dehydrogenase E1 component subunit alpha: DVR09_08860; 2-oxoisovalerate dehydrogenase E1 component subunit beta: DVR09_08865.
L-Alanine <=> Pyruvate. L-Alanine + NAD+ + H2O <=> Pyruvate + Ammonia + NADH + H+ (R00396, EC 1.4.1.1). Catalysed by alanine dehydrogenase: ald (DVR09_01485).
L-Alanine <=> D-Alanine (R00401, EC 5.1.1.1). Catalysed by alanine racemase: alr (DVR09_09810).
4-Guanidinobutanamide <=> 4-Guanidinobutanoate. 4-Guanidinobutanamide + H2O <=> 4-Guanidinobutanoate + Ammonia (R03180, EC 3.5.1.4). Catalysed by amidase: DVR09_05705, DVR09_11730.
Indole <=> L-Tryptophan. L-Serine + Indole <=> L-Tryptophan + H2O (R00674, EC 4.2.1.20). Catalysed by tryptophan synthase alpha chain: DVR09_11180.
Pyridoxal phosphate <=> Pyridoxamine phosphate. Pyridoxamine phosphate + H2O + Oxygen <=> Pyridoxal phosphate + Ammonia + Hydrogen peroxide (R00277, EC 1.4.3.5). Catalysed by pyridoxamine 5'-phosphate oxidase: pdxH, DVR09_07380.
O-Phospho-L-serine <=> L-Cysteine. O-Phospho-L-serine + Hydrogen sulfide <=> L-Cysteine + Orthophosphate (R07274, EC 2.5.1.47). Catalysed by cysteine synthase: DVR09_06270.
Tryptamine <=> Indole-3-acetaldehyde. Tryptamine + H2O + Oxygen <=> Indole-3-acetaldehyde + Ammonia + Hydrogen peroxide (R02173, EC 1.4.3.4). Catalysed by monoamine oxidase: DVR09_14080, DVR09_14525.
3,4-Dihydroxy-9,10-secoandrosta-1,3,5(10)-triene-9,17-dione <=> 3-Hydroxy-5,9,17-trioxo-4,5:9,10-disecoandrosta-1(10),2-dien-4-oate. 3,4-Dihydroxy-9,10-secoandrosta-1,3,5(10)-triene-9,17-dione + Oxygen <=> 3-Hydroxy-5,9,17-trioxo-4,5:9,10-disecoandrosta-1(10),2-dien-4-oate (R04597, EC 1.13.11.25). Catalysed by 3,4-dihydroxy-9,10-secoandrosta-1,3,5(10)-triene-9,17-dione 4,5-dioxygenase: DVR09_05400.
Thymidine <=> dTMP. ATP + Thymidine <=> ADP + dTMP (R01567, EC 2.7.1.21). Catalysed by thymidine kinase: DVR09_13210.
dTTP <=> dTMP. dTTP + H2O <=> dTMP + Diphosphate (R11323, EC 3.6.1.9, 3.6.1.-). Catalysed by nucleoside triphosphate diphosphatase: DVR09_09920; nucleoside triphosphate pyrophosphatase: maf.
Thymidine <=> dTMP. dTMP + H2O <=> Thymidine + Orthophosphate (R01569, EC 3.1.3.5). Catalysed by 5'/3'-nucleotidase: DVR09_05295.
7,8-Diaminononanoate <=> 8-Amino-7-(carboxyamino)nonanoate. 7,8-Diaminononanoate + CO2 <=> 8-Amino-7-(carboxyamino)nonanoate (R12933, EC 6.3.3.3). Catalysed by dethiobiotin synthetase: DVR09_06865.
3-Hydroxypimeloyl-CoA <=> 3-Oxopimeloyl-CoA. 3-Hydroxypimeloyl-CoA + NAD+ <=> 3-Oxopimeloyl-CoA + NADH + H+ (R05305, EC 1.1.1.35). Catalysed by 3-hydroxyacyl-CoA dehydrogenase: DVR09_13540.
3-Oxopimeloyl-CoA <=> Glutaryl-CoA. 3-Oxopimeloyl-CoA + CoA <=> Glutaryl-CoA + Acetyl-CoA (R05586, EC 2.3.1.16). Catalysed by acetyl-CoA acyltransferase: DVR09_01695, DVR09_06025.
Biotin <=> Biotinyl-5'-AMP. ATP + Biotin <=> Diphosphate + Biotinyl-5'-AMP (R01074, EC 6.3.4.15). Catalysed by BirA family transcriptional regulator, biotin operon repressor / biotin---[acetyl-CoA-carboxylase] ligase: DVR09_10220.
Biotinyl-5'-AMP <=> Holo-[carboxylase]. Biotinyl-5'-AMP + Apo-[carboxylase] <=> AMP + Holo-[carboxylase] (R05145, EC 6.3.4.15). Catalysed by BirA family transcriptional regulator, biotin operon repressor / biotin---[acetyl-CoA-carboxylase] ligase: DVR09_10220.
HCO3- <=> CO2. HCO3- + H+ <=> CO2 + H2O (R10092, EC 4.2.1.1). Catalysed by carbonic anhydrase: DVR09_08085; carbonic anhydrase: DVR09_09065.
Tetrahydrobiopterin <=> 4a-Hydroxytetrahydrobiopterin. L-Phenylalanine + Tetrahydrobiopterin + Oxygen <=> L-Tyrosine + 4a-Hydroxytetrahydrobiopterin (R07211, EC 1.14.16.1). Catalysed by phenylalanine-4-hydroxylase: DVR09_01655.
4a-Hydroxytetrahydrobiopterin <=> Dihydrobiopterin. 4a-Hydroxytetrahydrobiopterin <=> Dihydrobiopterin + H2O (R04734, EC 4.2.1.96). Catalysed by 4a-hydroxytetrahydrobiopterin dehydratase: DVR09_06245.
Tetrahydrobiopterin <=> 7,8-Dihydrobiopterin. Tetrahydrobiopterin + NADP+ <=> 7,8-Dihydrobiopterin + NADPH + H+ (R11765, EC 1.5.1.3). Catalysed by dihydrofolate reductase: DVR09_03110, DVR09_14770.
Naringenin <=> Naringenin 7-O-beta-D-glucoside. Naringenin 7-O-beta-D-glucoside + H2O <=> Naringenin + beta-D-Glucose (R13081, EC 3.2.1.21). Catalysed by beta-glucosidase: DVR09_04695.
Tyramine <=> 4-Hydroxyphenylacetaldehyde. Tyramine + H2O + Oxygen <=> 4-Hydroxyphenylacetaldehyde + Ammonia + Hydrogen peroxide (R02382, EC 1.4.3.4). Catalysed by monoamine oxidase: DVR09_14080, DVR09_14525.
(S)-4-Hydroxymandelonitrile <=> Dhurrin. Dhurrin + H2O <=> (S)-4-Hydroxymandelonitrile + beta-D-Glucose (R10035, EC 3.2.1.21). Catalysed by beta-glucosidase: DVR09_04695.
3-Dehydrosphinganine <=> Oxidized ceramide. 3-Dehydrosphinganine + Acyl-CoA <=> Oxidized ceramide + CoA (R13552, EC 2.3.1.-). Catalysed by bacterial ceramide synthase: DVR09_14295.
S-(Hydroxymethyl)glutathione <=> S-Formylglutathione. S-(Hydroxymethyl)glutathione + NAD+ <=> S-Formylglutathione + NADH + H+ (R06983, EC 1.1.1.284). Catalysed by S-(hydroxymethyl)glutathione dehydrogenase / alcohol dehydrogenase: DVR09_00240, DVR09_14475.
S-Formylglutathione <=> Formate. S-Formylglutathione + H2O <=> Formate + Glutathione (R00527, EC 3.1.2.12). Catalysed by S-formylglutathione hydrolase: fghA (DVR09_14460).
Molybdoenzyme molybdenum cofactor <=> Guanylyl molybdenum cofactor. Molybdoenzyme molybdenum cofactor + GTP <=> Guanylyl molybdenum cofactor + Diphosphate (R11581, EC 2.7.7.77). Catalysed by molybdenum cofactor guanylyltransferase: DVR09_08160.
Dopamine <=> 3,4-Dihydroxyphenylacetaldehyde. Dopamine + H2O + Oxygen <=> 3,4-Dihydroxyphenylacetaldehyde + Ammonia + Hydrogen peroxide (R04300, EC 1.4.3.4). Catalysed by monoamine oxidase: DVR09_14080, DVR09_14525.
3-Methoxytyramine <=> 3-Methoxy-4-hydroxyphenylacetaldehyde. 3-Methoxytyramine + H2O + Oxygen <=> 3-Methoxy-4-hydroxyphenylacetaldehyde + Hydrogen peroxide + Ammonia (R04890, EC 1.4.3.4). Catalysed by monoamine oxidase: DVR09_14080, DVR09_14525.
5-Oxoproline <=> L-Glutamate. ATP + 5-Oxoproline + 2 H2O <=> ADP + Orthophosphate + L-Glutamate (R00251, EC 3.5.2.9). Catalysed by 5-oxoprolinase (ATP-hydrolysing): DVR09_13995.
Propanoate <=> Propanoyl-CoA. ATP + Propanoate + CoA <=> AMP + Diphosphate + Propanoyl-CoA (R00925, EC 6.2.1.1). Catalysed by acetyl-CoA synthetase: acs.
D-Tagatose 6-phosphate <=> D-Tagatose 1,6-bisphosphate. D-Tagatose 6-phosphate + ATP <=> D-Tagatose 1,6-bisphosphate + ADP (R03236, EC 2.7.1.11). Catalysed by 6-phosphofructokinase 2: DVR09_03895.
D-Tagatose 6-phosphate <=> D-Tagatose 1,6-bisphosphate. CTP + D-Tagatose 6-phosphate <=> CDP + D-Tagatose 1,6-bisphosphate (R03237, EC 2.7.1.11). Catalysed by 6-phosphofructokinase 2: DVR09_03895.
D-Tagatose 6-phosphate <=> D-Tagatose 1,6-bisphosphate. UTP + D-Tagatose 6-phosphate <=> UDP + D-Tagatose 1,6-bisphosphate (R03238, EC 2.7.1.11). Catalysed by 6-phosphofructokinase 2: DVR09_03895.
D-Tagatose 6-phosphate <=> D-Tagatose 1,6-bisphosphate. ITP + D-Tagatose 6-phosphate <=> IDP + D-Tagatose 1,6-bisphosphate (R03239, EC 2.7.1.11). Catalysed by 6-phosphofructokinase 2: DVR09_03895.
myo-Inositol 4-phosphate <=> myo-Inositol. myo-Inositol 4-phosphate + H2O <=> myo-Inositol + Orthophosphate (R01186, EC 3.1.3.25). Catalysed by myo-inositol-1(or 4)-monophosphatase: DVR09_03070, DVR09_08960.
Agmatine <=> N-Carbamoylputrescine. Agmatine + H2O <=> N-Carbamoylputrescine + Ammonia (R01416, EC 3.5.3.12). Catalysed by agmatine deiminase: DVR09_01860.
N-Carbamoylputrescine <=> Putrescine. N-Carbamoylputrescine + H2O <=> Putrescine + CO2 + Ammonia (R01152, EC 3.5.1.53). Catalysed by N-carbamoylputrescine amidase: aguB (DVR09_14500).
4-Aminobutyraldehyde <=> 4-Aminobutanoate. 4-Aminobutyraldehyde + NADP+ + H2O <=> 4-Aminobutanoate + NADPH + H+ (R01986, EC 1.2.1.3). Catalysed by aldehyde dehydrogenase (NAD+): DVR09_04360.
4-Aminobutyraldehyde <=> 4-Aminobutanoate. 4-Aminobutyraldehyde + NAD+ + H2O <=> 4-Aminobutanoate + NADH + H+ (R02549, EC 1.2.1.3). Catalysed by aldehyde dehydrogenase (NAD+): DVR09_04360.
